A KEGG organism pathway
Organism: Corynebacterium urogenitale (Prokaryotes > Bacteria > Actinomycetota > Corynebacterium) (part 3 of 5)
Projected from a reference pathway through KEGG orthologs, so not all of it need apply to this organism.

## Reaction sequence 43 (genes listed for only part of it)
(9) Lauroyl-CoA <=> 2-trans-Dodecenoyl-CoA. Lauroyl-CoA + FAD <=> 2-trans-Dodecenoyl-CoA + FADH2 (R03857, EC 1.3.3.6, 1.3.8.7). Catalysed by acyl-CoA oxidase: mmgC3; acyl-CoA dehydrogenase: mmgC1.
(10) 2-trans-Dodecenoyl-CoA <=> (S)-3-Hydroxydodecanoyl-CoA. (S)-3-Hydroxydodecanoyl-CoA <=> 2-trans-Dodecenoyl-CoA + H2O (R04170, EC 4.2.1.17). Catalysed by enoyl-CoA hydratase: echA1; 3-hydroxyacyl-CoA dehydrogenase / enoyl-CoA hydratase / 3-hydroxybutyryl-CoA epimerase: fadJ.
(11) (S)-3-Hydroxydodecanoyl-CoA <=> 3-Oxododecanoyl-CoA. (S)-3-Hydroxydodecanoyl-CoA + NAD+ <=> 3-Oxododecanoyl-CoA + NADH + H+ (R04741, EC 1.1.1.35). Catalysed by 3-hydroxyacyl-CoA dehydrogenase / enoyl-CoA hydratase / 3-hydroxybutyryl-CoA epimerase: fadJ.
(12) 3-Oxododecanoyl-CoA <=> Decanoyl-CoA + Acetyl-CoA. Reaction R04742. No gene is listed for this step.
(13) Decanoyl-CoA <=> trans-Dec-2-enoyl-CoA. Decanoyl-CoA + FAD <=> trans-Dec-2-enoyl-CoA + FADH2 (R04754, EC 1.3.3.6, 1.3.8.7). Catalysed by acyl-CoA oxidase: mmgC3; acyl-CoA dehydrogenase: mmgC1.
(14) trans-Dec-2-enoyl-CoA <=> (S)-Hydroxydecanoyl-CoA. (S)-Hydroxydecanoyl-CoA <=> trans-Dec-2-enoyl-CoA + H2O (R04744, EC 4.2.1.17). Catalysed by enoyl-CoA hydratase: echA1; 3-hydroxyacyl-CoA dehydrogenase / enoyl-CoA hydratase / 3-hydroxybutyryl-CoA epimerase: fadJ.
(15) (S)-Hydroxydecanoyl-CoA <=> 3-Oxodecanoyl-CoA. Reaction R04743. No gene is listed for this step.
(16) 3-Oxodecanoyl-CoA <=> Octanoyl-CoA + Acetyl-CoA. Reaction R03778. No gene is listed for this step.
(17) Octanoyl-CoA <=> trans-Oct-2-enoyl-CoA. Octanoyl-CoA + FAD <=> trans-Oct-2-enoyl-CoA + FADH2 (R03777, EC 1.3.3.6, 1.3.8.7). Catalysed by acyl-CoA oxidase: mmgC3; acyl-CoA dehydrogenase: mmgC1.
(18) trans-Oct-2-enoyl-CoA <=> (S)-3-Hydroxyoctanoyl-CoA. (S)-3-Hydroxyoctanoyl-CoA <=> trans-Oct-2-enoyl-CoA + H2O (R04746, EC 4.2.1.17). Catalysed by enoyl-CoA hydratase: echA1; 3-hydroxyacyl-CoA dehydrogenase / enoyl-CoA hydratase / 3-hydroxybutyryl-CoA epimerase: fadJ.
(19) (S)-3-Hydroxyoctanoyl-CoA <=> 3-Oxooctanoyl-CoA. (S)-3-Hydroxyoctanoyl-CoA + NAD+ <=> 3-Oxooctanoyl-CoA + NADH + H+ (R04745, EC 1.1.1.35). Catalysed by 3-hydroxyacyl-CoA dehydrogenase / enoyl-CoA hydratase / 3-hydroxybutyryl-CoA epimerase: fadJ.
(20) 3-Oxooctanoyl-CoA <=> Hexanoyl-CoA + Acetyl-CoA. Reaction R04747. No gene is listed for this step.
(21) Hexanoyl-CoA <=> trans-Hex-2-enoyl-CoA. Hexanoyl-CoA + FAD <=> trans-Hex-2-enoyl-CoA + FADH2 (R04751, EC 1.3.3.6, 1.3.8.7). Catalysed by acyl-CoA oxidase: mmgC3; acyl-CoA dehydrogenase: mmgC1.
(22) trans-Hex-2-enoyl-CoA <=> (S)-Hydroxyhexanoyl-CoA. (S)-Hydroxyhexanoyl-CoA <=> trans-Hex-2-enoyl-CoA + H2O (R04749, EC 4.2.1.17). Catalysed by enoyl-CoA hydratase: echA1; 3-hydroxyacyl-CoA dehydrogenase / enoyl-CoA hydratase / 3-hydroxybutyryl-CoA epimerase: fadJ.
(23) (S)-Hydroxyhexanoyl-CoA <=> 3-Oxohexanoyl-CoA. (S)-Hydroxyhexanoyl-CoA + NAD+ <=> 3-Oxohexanoyl-CoA + NADH + H+ (R04748, EC 1.1.1.35). Catalysed by 3-hydroxyacyl-CoA dehydrogenase / enoyl-CoA hydratase / 3-hydroxybutyryl-CoA epimerase: fadJ.
(24) 3-Oxohexanoyl-CoA <=> Butanoyl-CoA + Acetyl-CoA. Acetyl-CoA + Butanoyl-CoA <=> CoA + 3-Oxohexanoyl-CoA (R01177, EC 2.3.1.9). Catalysed by acetyl-CoA C-acetyltransferase: fadA (CUROG_01130), fadI (CUROG_04235), CUROG_07755.
(25) Butanoyl-CoA <=> Crotonoyl-CoA. Butanoyl-CoA + FAD <=> FADH2 + Crotonoyl-CoA (R01175, EC 1.3.3.6, 1.3.8.7). Catalysed by acyl-CoA oxidase: mmgC3; acyl-CoA dehydrogenase: mmgC1.
(26) Crotonoyl-CoA <=> (S)-3-Hydroxybutanoyl-CoA. (S)-3-Hydroxybutanoyl-CoA <=> Crotonoyl-CoA + H2O (R03026, EC 4.2.1.17). Catalysed by enoyl-CoA hydratase: echA1; 3-hydroxyacyl-CoA dehydrogenase / enoyl-CoA hydratase / 3-hydroxybutyryl-CoA epimerase: fadJ.
(27) (S)-3-Hydroxybutanoyl-CoA <=> Acetoacetyl-CoA. (S)-3-Hydroxybutanoyl-CoA + NAD+ <=> Acetoacetyl-CoA + NADH + H+ (R01975, EC 1.1.1.35). Catalysed by 3-hydroxyacyl-CoA dehydrogenase / enoyl-CoA hydratase / 3-hydroxybutyryl-CoA epimerase: fadJ.
(28) Acetoacetyl-CoA <=> Acetyl-CoA. 2 Acetyl-CoA <=> CoA + Acetoacetyl-CoA (R00238, EC 2.3.1.9). Catalysed by acetyl-CoA C-acetyltransferase: fadA, fadI, CUROG_07755.

## Reaction sequence 44 (genes listed for only part of it)
(1) L-Glutamate <=> L-Glutamyl-tRNA(Glu). tRNA(Glu) + L-Glutamate + ATP <=> L-Glutamyl-tRNA(Glu) + Diphosphate + AMP (R05578, EC 6.1.1.17). Catalysed by glutamyl-tRNA synthetase: gltX1 (CUROG_06370), gltX2 (CUROG_09980).
(2) L-Glutamyl-tRNA(Glu) <=> (S)-4-Amino-5-oxopentanoate. Reaction R04109 (hemA), as in step 1 of reaction sequence 12.
(3) (S)-4-Amino-5-oxopentanoate <=> 5-Aminolevulinate. Reaction R02272 (hemL1), as in step 2 of reaction sequence 12.
(4) 5-Aminolevulinate <=> Porphobilinogen. Reaction R00036 (hemB), as in step 3 of reaction sequence 12.
(5) Porphobilinogen <=> Hydroxymethylbilane. Reaction R00084 (hemC), as in step 4 of reaction sequence 12.
(6) Hydroxymethylbilane <=> Uroporphyrinogen III. Reaction R03165 (nasF), as in step 5 of reaction sequence 12.
(7) Uroporphyrinogen III <=> Coproporphyrinogen III. Reaction R03197 (hemE), as in step 6 of reaction sequence 12.
(8) Coproporphyrinogen III <=> Protoporphyrinogen IX. Reaction R03220 or R06895. No gene is listed for this step.
(9) Protoporphyrinogen IX <=> Protoporphyrin. Protoporphyrinogen IX + 3 Oxygen <=> Protoporphyrin + 3 Hydrogen peroxide (R03222, EC 1.3.3.4). Catalysed by protoporphyrinogen/coproporphyrinogen III oxidase: hemY.
(10) Protoporphyrin <=> Heme. Protoporphyrin + Fe2+ <=> Heme + 2 H+ (R00310, EC 4.98.1.1). Catalysed by protoporphyrin/coproporphyrin ferrochelatase: hemH.

## Reaction sequence 45 (genes listed for only part of it)
(1) GTP <=> 2,5-Diamino-6-(5-phospho-D-ribosylamino)pyrimidin-4(3H)-one. GTP + 4 H2O <=> Formate + 2,5-Diamino-6-(5-phospho-D-ribosylamino)pyrimidin-4(3H)-one + 2 Orthophosphate (R00425, EC 3.5.4.25). Catalysed by 3,4-dihydroxy 2-butanone 4-phosphate synthase / GTP cyclohydrolase II: ribBA (CUROG_05125).
(2) 2,5-Diamino-6-(5-phospho-D-ribosylamino)pyrimidin-4(3H)-one <=> 5-Amino-6-(5'-phosphoribosylamino)uracil. 2,5-Diamino-6-(5-phospho-D-ribosylamino)pyrimidin-4(3H)-one + H2O <=> 5-Amino-6-(5'-phosphoribosylamino)uracil + Ammonia (R03459, EC 3.5.4.26). Catalysed by diaminohydroxyphosphoribosylaminopyrimidine deaminase / 5-amino-6-(5-phosphoribosylamino)uracil reductase: ribD (CUROG_05135).
(3) 5-Amino-6-(5'-phosphoribosylamino)uracil <=> 5-Amino-6-(5'-phospho-D-ribitylamino)uracil. 5-Amino-6-(5'-phospho-D-ribitylamino)uracil + NADP+ <=> 5-Amino-6-(5'-phosphoribosylamino)uracil + NADPH + H+ (R03458, EC 1.1.1.193). Catalysed by diaminohydroxyphosphoribosylaminopyrimidine deaminase / 5-amino-6-(5-phosphoribosylamino)uracil reductase: ribD.
(4) 5-Amino-6-(5'-phospho-D-ribitylamino)uracil <=> 5-Amino-6-(1-D-ribitylamino)uracil. Reaction R07280. No gene is listed for this step.
(5) New starting compound: D-Ribulose 5-phosphate <=> L-3,4-Dihydroxybutan-2-one 4-phosphate. D-Ribulose 5-phosphate <=> L-3,4-Dihydroxybutan-2-one 4-phosphate + Formate (R07281, EC 4.1.99.12). Catalysed by 3,4-dihydroxy 2-butanone 4-phosphate synthase / GTP cyclohydrolase II: ribBA.
(6) 5-Amino-6-(1-D-ribitylamino)uracil + L-3,4-Dihydroxybutan-2-one 4-phosphate <=> 6,7-Dimethyl-8-(D-ribityl)lumazine. 5-Amino-6-(1-D-ribitylamino)uracil + L-3,4-Dihydroxybutan-2-one 4-phosphate <=> 6,7-Dimethyl-8-(D-ribityl)lumazine + 2 H2O + Orthophosphate (R04457, EC 2.5.1.78). Catalysed by 6,7-dimethyl-8-ribityllumazine synthase: ribH (CUROG_05120).
(7) 6,7-Dimethyl-8-(D-ribityl)lumazine <=> Riboflavin. 2 6,7-Dimethyl-8-(D-ribityl)lumazine <=> Riboflavin + 5-Amino-6-(1-D-ribitylamino)uracil (R00066, EC 2.5.1.9). Catalysed by riboflavin synthase: ribE (CUROG_05130).
(8) Riboflavin <=> FMN. ATP + Riboflavin <=> ADP + FMN (R00549, EC 2.7.1.26). Catalysed by riboflavin kinase / FMN adenylyltransferase: ribF (CUROG_05825).
(9) FMN <=> FAD. ATP + FMN <=> Diphosphate + FAD (R00161, EC 2.7.7.2). Catalysed by riboflavin kinase / FMN adenylyltransferase: ribF.

## Reaction sequence 46 (genes listed for only part of it)
(1) Chorismate <=> Isochorismate (R01717, EC 5.4.4.2). Catalysed by isochorismate synthase: dhbC (CUROG_06400).
(2) Isochorismate <=> 2-Succinyl-5-enolpyruvyl-6-hydroxy-3-cyclohexene-1-carboxylate. Isochorismate + 2-Oxoglutarate <=> 2-Succinyl-5-enolpyruvyl-6-hydroxy-3-cyclohexene-1-carboxylate + CO2 (R08165, EC 2.2.1.9). Catalysed by 2-succinyl-5-enolpyruvyl-6-hydroxy-3-cyclohexene-1-carboxylate synthase: menD (CUROG_09070).
(3) 2-Succinyl-5-enolpyruvyl-6-hydroxy-3-cyclohexene-1-carboxylate <=> (1R,6R)-6-Hydroxy-2-succinylcyclohexa-2,4-diene-1-carboxylate. Reaction R08166. No gene is listed for this step.
(4) (1R,6R)-6-Hydroxy-2-succinylcyclohexa-2,4-diene-1-carboxylate <=> 2-Succinylbenzoate. 2-Succinylbenzoate + H2O <=> (1R,6R)-6-Hydroxy-2-succinylcyclohexa-2,4-diene-1-carboxylate (R04031, EC 4.2.1.113). Catalysed by o-succinylbenzoate synthase: tcbD (CUROG_09080).
(5) 2-Succinylbenzoate <=> 2-Succinylbenzoyl-CoA. ATP + 2-Succinylbenzoate + CoA <=> AMP + Diphosphate + 2-Succinylbenzoyl-CoA (R04030, EC 6.2.1.26). Catalysed by o-succinylbenzoate---CoA ligase: menE (CUROG_09095).
(6) 2-Succinylbenzoyl-CoA <=> 1,4-Dihydroxy-2-naphthoyl-CoA. 2-Succinylbenzoyl-CoA <=> 1,4-Dihydroxy-2-naphthoyl-CoA + H2O (R07263, EC 4.1.3.36). Catalysed by naphthoate synthase: menB (CUROG_09085).
(7) 1,4-Dihydroxy-2-naphthoyl-CoA <=> 1,4-Dihydroxy-2-naphthoate. 1,4-Dihydroxy-2-naphthoyl-CoA + H2O <=> 1,4-Dihydroxy-2-naphthoate + CoA (R07262, EC 3.1.2.28). Catalysed by 1,4-dihydroxy-2-naphthoyl-CoA hydrolase: CUROG_04670.
(8) 1,4-Dihydroxy-2-naphthoate + all-trans-Polyprenyl diphosphate <=> Demethylmenaquinol. all-trans-Polyprenyl diphosphate + 1,4-Dihydroxy-2-naphthoate <=> Demethylmenaquinol + Diphosphate + CO2 (R10757, EC 2.5.1.74). Catalysed by 1,4-dihydroxy-2-naphthoate polyprenyltransferase: menA (CUROG_09100).
(9) Demethylmenaquinol <=> Menaquinol. Demethylmenaquinol + S-Adenosyl-L-methionine <=> Menaquinol + S-Adenosyl-L-homocysteine (R09736, EC 2.1.1.163). Catalysed by demethylmenaquinone methyltransferase / 2-methoxy-6-polyprenyl-1,4-benzoquinol methylase: ubiE3 (CUROG_09055).

## Reaction sequence 47 (genes listed for only part of it)
(1) Phosphoenolpyruvate + D-Erythrose 4-phosphate <=> 2-Dehydro-3-deoxy-D-arabino-heptonate 7-phosphate. Phosphoenolpyruvate + D-Erythrose 4-phosphate + H2O <=> 2-Dehydro-3-deoxy-D-arabino-heptonate 7-phosphate + Orthophosphate (R01826, EC 2.5.1.54). Catalysed by 3-deoxy-7-phosphoheptulonate synthase: aroG (CUROG_03760).
(2) 2-Dehydro-3-deoxy-D-arabino-heptonate 7-phosphate <=> 3-Dehydroquinate. 2-Dehydro-3-deoxy-D-arabino-heptonate 7-phosphate <=> 3-Dehydroquinate + Orthophosphate (R03083, EC 4.2.3.4). Catalysed by 3-dehydroquinate synthase: aroB (CUROG_05240).
(3) 3-Dehydroquinate <=> 3-Dehydroshikimate. 3-Dehydroquinate <=> 3-Dehydroshikimate + H2O (R03084, EC 4.2.1.10). Catalysed by 3-dehydroquinate dehydratase II: aroQ (CUROG_05235).
(4) 3-Dehydroshikimate <=> Shikimate. Reaction R02413. No gene is listed for this step.
(5) Shikimate <=> Shikimate 3-phosphate. ATP + Shikimate <=> ADP + Shikimate 3-phosphate (R02412, EC 2.7.1.71). Catalysed by shikimate kinase: aroK (CUROG_05245).
(6) Shikimate 3-phosphate <=> 5-O-(1-Carboxyvinyl)-3-phosphoshikimate. Phosphoenolpyruvate + Shikimate 3-phosphate <=> Orthophosphate + 5-O-(1-Carboxyvinyl)-3-phosphoshikimate (R03460, EC 2.5.1.19). Catalysed by 3-phosphoshikimate 1-carboxyvinyltransferase: aroA (CUROG_07980).
(7) 5-O-(1-Carboxyvinyl)-3-phosphoshikimate <=> Chorismate. 5-O-(1-Carboxyvinyl)-3-phosphoshikimate <=> Chorismate + Orthophosphate (R01714, EC 4.2.3.5). Catalysed by chorismate synthase: aroC (CUROG_05250).

## Reaction sequence 48
(1) Chorismate <=> Anthranilate. Chorismate + Ammonia <=> Anthranilate + Pyruvate + H2O (R00985, EC 4.1.3.27). Catalysed by anthranilate synthase component I: trpE (CUROG_04095). Alternatively: Chorismate + L-Glutamine <=> Anthranilate + Pyruvate + L-Glutamate (R00986, EC 4.1.3.27). Catalysed by anthranilate synthase component I: trpE.
(2) Anthranilate <=> N-(5-Phospho-D-ribosyl)anthranilate. N-(5-Phospho-D-ribosyl)anthranilate + Diphosphate <=> Anthranilate + 5-Phospho-alpha-D-ribose 1-diphosphate (R01073, EC 2.4.2.18). Catalysed by anthranilate phosphoribosyltransferase: trpD (CUROG_03695).
(3) N-(5-Phospho-D-ribosyl)anthranilate <=> 1-(2-Carboxyphenylamino)-1-deoxy-D-ribulose 5-phosphate (R03509, EC 5.3.1.24). Catalysed by phosphoribosyl isomerase A: priA1.
(4) 1-(2-Carboxyphenylamino)-1-deoxy-D-ribulose 5-phosphate <=> Indoleglycerol phosphate. 1-(2-Carboxyphenylamino)-1-deoxy-D-ribulose 5-phosphate <=> Indoleglycerol phosphate + CO2 + H2O (R03508, EC 4.1.1.48). Catalysed by indole-3-glycerol phosphate synthase: trpC (CUROG_04105).
(5) Indoleglycerol phosphate <=> L-Tryptophan. L-Serine + Indoleglycerol phosphate <=> L-Tryptophan + D-Glyceraldehyde 3-phosphate + H2O (R02722, EC 4.2.1.20). Catalysed by tryptophan synthase alpha chain: trpA (CUROG_04115); tryptophan synthase beta chain: trpB (CUROG_04110).

## Reaction sequence 49
(1) L-Glutamine <=> Carbamoyl phosphate. 2 ATP + L-Glutamine + HCO3- + H2O <=> 2 ADP + Orthophosphate + L-Glutamate + Carbamoyl phosphate (R00575, EC 6.3.5.5). Catalysed by carbamoyl-phosphate synthase large subunit: carB (CUROG_05195); carbamoyl-phosphate synthase small subunit: carA (CUROG_05200).
(2) Carbamoyl phosphate <=> N-Carbamoyl-L-aspartate. Carbamoyl phosphate + L-Aspartate <=> Orthophosphate + N-Carbamoyl-L-aspartate (R01397, EC 2.1.3.2). Catalysed by aspartate carbamoyltransferase catalytic subunit: pyrB (CUROG_05210).
(3) N-Carbamoyl-L-aspartate <=> (S)-Dihydroorotate. (S)-Dihydroorotate + H2O <=> N-Carbamoyl-L-aspartate (R01993, EC 3.5.2.3). Catalysed by dihydroorotase: pyrC (CUROG_05205).
(4) (S)-Dihydroorotate <=> Orotate. (S)-Dihydroorotate + Quinone <=> Orotate + Hydroquinone (R01868, EC 1.3.5.2). Catalysed by dihydroorotate dehydrogenase: pyrD (CUROG_04875).
(5) Orotate + 5-Phospho-alpha-D-ribose 1-diphosphate <=> Orotidine 5'-phosphate. Orotidine 5'-phosphate + Diphosphate <=> Orotate + 5-Phospho-alpha-D-ribose 1-diphosphate (R01870, EC 2.4.2.10). Catalysed by orotate phosphoribosyltransferase: pyrE (CUROG_01420).
(6) Orotidine 5'-phosphate <=> UMP. Orotidine 5'-phosphate <=> UMP + CO2 (R00965, EC 4.1.1.23). Catalysed by orotidine-5'-phosphate decarboxylase: CUROG_05190.

## Reaction sequence 50 (genes listed for only part of it)
(1) D-Glucose 1-phosphate <=> ADP-glucose. ATP + D-Glucose 1-phosphate <=> Diphosphate + ADP-glucose (R00948, EC 2.7.7.27). Catalysed by glucose-1-phosphate adenylyltransferase: glgC (CUROG_06965).
(2) ADP-glucose <=> Amylose. Reaction R02421. No gene is listed for this step.
(3) Amylose <=> Starch (R02110, EC 2.4.1.18). Catalysed by 1,4-alpha-glucan branching enzyme: glgB (CUROG_06695).
(4) Starch <=> Maltodextrin. Starch + n H2O <=> (n+1) Maltodextrin (R11261, EC 3.2.1.68). Catalysed by isoamylase: glgX (CUROG_04015).
(5) Maltodextrin <=> 1-alpha-D-[(1->4)-alpha-D-Glucosyl](n-1)-alpha-D-glucopyranoside (R01824, EC 5.4.99.15). Catalysed by (1->4)-alpha-D-glucan 1-alpha-D-glucosylmutase: treY (CUROG_04000).
(6) 1-alpha-D-[(1->4)-alpha-D-Glucosyl](n-1)-alpha-D-glucopyranoside <=> alpha,alpha-Trehalose. 1-alpha-D-[(1->4)-alpha-D-Glucosyl](n-1)-alpha-D-glucopyranoside + H2O <=> alpha,alpha-Trehalose + Maltodextrin (R11256, EC 3.2.1.141). Catalysed by maltooligosyltrehalose trehalohydrolase: treZ (CUROG_03975).

## Reaction sequence 51 (genes listed for only part of it)
(1) L-Leucine <=> 4-Methyl-2-oxopentanoate. L-Leucine + 2-Oxoglutarate <=> 4-Methyl-2-oxopentanoate + L-Glutamate (R01090, EC 2.6.1.42). Catalysed by branched-chain amino acid aminotransferase: ilvE.
(2) 4-Methyl-2-oxopentanoate + Enzyme N6-(lipoyl)lysine => [Dihydrolipoyllysine-residue (2-methylpropanoyl)transferase] S-(3-methylbutanoyl)dihydrolipoyllysine. Reaction R07601 then R07602. No gene is listed for this step.
(3) [Dihydrolipoyllysine-residue (2-methylpropanoyl)transferase] S-(3-methylbutanoyl)dihydrolipoyllysine <=> 3-Methylbutanoyl-CoA + Enzyme N6-(dihydrolipoyl)lysine. Reaction R04097. No gene is listed for this step.
(4) Enzyme N6-(dihydrolipoyl)lysine <=> Enzyme N6-(lipoyl)lysine. Reaction R07618 (lpd), as in step 6 of reaction sequence 1.
(5) From the product of step 3: 3-Methylbutanoyl-CoA <=> 3-Methylcrotonyl-CoA. 3-Methylbutanoyl-CoA + FAD <=> 3-Methylcrotonyl-CoA + FADH2 (R04095, EC 1.3.8.7). Catalysed by acyl-CoA dehydrogenase: mmgC1.
(6) 3-Methylcrotonyl-CoA <=> 3-Methylglutaconyl-CoA. ATP + 3-Methylcrotonyl-CoA + HCO3- <=> ADP + Orthophosphate + 3-Methylglutaconyl-CoA (R04138, EC 6.4.1.4). Catalysed by 3-methylcrotonyl-CoA carboxylase alpha subunit: accA1 (CUROG_07790); 3-methylcrotonyl-CoA carboxylase beta subunit: CUROG_07795.
(7) 3-Methylglutaconyl-CoA <=> (S)-3-Hydroxy-3-methylglutaryl-CoA. Reaction R02085. No gene is listed for this step.
(8) (S)-3-Hydroxy-3-methylglutaryl-CoA <=> Acetoacetate. Reaction R01360. No gene is listed for this step.

## Reaction sequence 52 (genes listed for only part of it)
(1) L-Aspartate <=> Iminoaspartate. Reaction R00481 or R07410 or R07407. No gene is listed for this step.
(2) Iminoaspartate <=> Quinolinate. Quinolinate + 2 H2O + Orthophosphate <=> Iminoaspartate + Glycerone phosphate (R04292, EC 2.5.1.72). Catalysed by quinolinate synthase: nadA (CUROG_04035).
(3) Quinolinate <=> Nicotinate D-ribonucleotide. Nicotinate D-ribonucleotide + Diphosphate + CO2 <=> Quinolinate + 5-Phospho-alpha-D-ribose 1-diphosphate (R03348, EC 2.4.2.19). Catalysed by nicotinate-nucleotide pyrophosphorylase (carboxylating): nadC (CUROG_04040).
(4) Nicotinate D-ribonucleotide <=> Deamino-NAD+. ATP + Nicotinate D-ribonucleotide <=> Diphosphate + Deamino-NAD+ (R03005, EC 2.7.7.18). Catalysed by nicotinate-nucleotide adenylyltransferase: nadD (CUROG_03075).
(5) Deamino-NAD+ <=> NAD+. ATP + Deamino-NAD+ + Ammonia <=> AMP + Diphosphate + NAD+ (R00189, EC 6.3.1.5). Catalysed by NAD+ synthase: nadE (CUROG_02655).

## Reaction sequence 53
(1) Chorismate <=> Prephenate (R01715, EC 5.4.99.5). Catalysed by chorismate mutase: CUROG_07840.
(2) Prephenate <=> Phenylpyruvate. Prephenate <=> Phenylpyruvate + H2O + CO2 (R01373, EC 4.2.1.51). Catalysed by prephenate dehydratase: pheA (CUROG_00920).
(3) Phenylpyruvate <=> L-Phenylalanine. L-Phenylalanine + 2-Oxoglutarate <=> Phenylpyruvate + L-Glutamate (R00694, EC 2.6.1.9). Catalysed by histidinol-phosphate aminotransferase: hisC, pat.

## Reaction sequence 54
(1) Chorismate <=> Prephenate. Reaction R01715 (CUROG_07840), as in step 1 of reaction sequence 53.
(2) Prephenate <=> 3-(4-Hydroxyphenyl)pyruvate. Prephenate + NAD+ <=> 3-(4-Hydroxyphenyl)pyruvate + CO2 + NADH + H+ (R01728, EC 1.3.1.12). Catalysed by prephenate dehydrogenase: CUROG_10030.
(3) 3-(4-Hydroxyphenyl)pyruvate <=> L-Tyrosine. L-Tyrosine + 2-Oxoglutarate <=> 3-(4-Hydroxyphenyl)pyruvate + L-Glutamate (R00734, EC 2.6.1.9). Catalysed by histidinol-phosphate aminotransferase: hisC, pat.

## Reaction sequence 55 (genes listed for only part of it)
(1) L-Methionine <=> S-Adenosyl-L-methionine. Orthophosphate + Diphosphate + S-Adenosyl-L-methionine <=> ATP + L-Methionine + H2O (R00177, EC 2.5.1.6). Catalysed by S-adenosylmethionine synthetase: metK (CUROG_05165).
(2) S-Adenosyl-L-methionine <=> S-Adenosyl-L-homocysteine. S-Adenosyl-L-methionine + DNA cytosine <=> S-Adenosyl-L-homocysteine + 5-Methylcytosine in DNA (R04858, EC 2.1.1.37). Catalysed by DNA (cytosine-5)-methyltransferase 1: hpaIIM (CUROG_00620).
(3) S-Adenosyl-L-homocysteine <=> L-Homocysteine. S-Adenosyl-L-homocysteine + H2O <=> Adenosine + L-Homocysteine (R00192, EC 3.13.2.1). Catalysed by adenosylhomocysteinase: ahcY (CUROG_08035).
(4) L-Serine + L-Homocysteine <=> L-Cystathionine. Reaction R01290. No gene is listed for this step.

## Reaction sequence 56 (genes listed for only part of it)
(1) Sulfate <=> Adenylyl sulfate. ATP + Sulfate <=> Diphosphate + Adenylyl sulfate (R00529, EC 2.7.7.4). Catalysed by sulfate adenylyltransferase subunit 1: cysNC (CUROG_01555); sulfate adenylyltransferase subunit 2: cysD (CUROG_01550).
(2) Adenylyl sulfate <=> 3'-Phosphoadenylyl sulfate. Reaction R00509. No gene is listed for this step.
(3) 3'-Phosphoadenylyl sulfate <=> Sulfite. Thioredoxin + 3'-Phosphoadenylyl sulfate <=> Thioredoxin disulfide + Sulfite + Adenosine 3',5'-bisphosphate (R02021, EC 1.8.4.8). Catalysed by phosphoadenosine phosphosulfate reductase: cysH (CUROG_01545).
(4) Sulfite <=> Hydrogen sulfide. Hydrogen sulfide + 6 Oxidized ferredoxin + 3 H2O <=> Sulfite + 6 Reduced ferredoxin + 6 H+ (R00859, EC 1.8.7.1). Catalysed by sulfite reductase (ferredoxin): sir (CUROG_01525).

## Reaction sequence 57 (genes listed for only part of it)
(1) Pyruvate <=> (R)-2-Methylmalate. Reaction R07399. No gene is listed for this step.
(2) (R)-2-Methylmalate <=> 2-Methylmaleate. (R)-2-Methylmalate <=> 2-Methylmaleate + H2O (R03896, EC 4.2.1.35). Catalysed by 3-isopropylmalate/(R)-2-methylmalate dehydratase large subunit: leuC; 3-isopropylmalate/(R)-2-methylmalate dehydratase small subunit: leuD.
(3) 2-Methylmaleate <=> D-erythro-3-Methylmalate. 2-Methylmaleate + H2O <=> D-erythro-3-Methylmalate (R03898, EC 4.2.1.35). Catalysed by 3-isopropylmalate/(R)-2-methylmalate dehydratase large subunit: leuC; 3-isopropylmalate/(R)-2-methylmalate dehydratase small subunit: leuD.
(4) D-erythro-3-Methylmalate <=> 2-Oxobutanoate. 2-Oxobutanoate + CO2 + NADH + H+ <=> D-erythro-3-Methylmalate + NAD+ (R00994, EC 1.1.1.85). Catalysed by 3-isopropylmalate dehydrogenase: leuB.

## Reaction sequence 58 (genes listed for only part of it)
(1) Glycine + NAD+ <=> ADP-5-ethyl-4-methylthiazole-2-carboxylate. Reaction R12026. No gene is listed for this step.
(2) ADP-5-ethyl-4-methylthiazole-2-carboxylate <=> 2-(2-Carboxy-4-methylthiazol-5-yl)ethyl phosphate. Reaction R10711. No gene is listed for this step.
(3) New starting compound: Aminoimidazole ribotide <=> 4-Amino-2-methyl-5-(phosphooxymethyl)pyrimidine. Reaction R03472. No gene is listed for this step.
(4) 4-Amino-2-methyl-5-(phosphooxymethyl)pyrimidine <=> 4-Amino-5-hydroxymethyl-2-methylpyrimidine diphosphate. Reaction R04509 (thiD), as in step 3 of reaction sequence 33.
(5) 4-Amino-5-hydroxymethyl-2-methylpyrimidine diphosphate + 2-(2-Carboxy-4-methylthiazol-5-yl)ethyl phosphate <=> Thiamin monophosphate. 4-Amino-5-hydroxymethyl-2-methylpyrimidine diphosphate + 2-(2-Carboxy-4-methylthiazol-5-yl)ethyl phosphate <=> Thiamin monophosphate + Diphosphate + CO2 (R10712, EC 2.5.1.3). Catalysed by thiamine-phosphate pyrophosphorylase: thiE.
(6) Thiamin monophosphate <=> Thiamin diphosphate. ATP + Thiamin monophosphate <=> ADP + Thiamin diphosphate (R00617, EC 2.7.4.16). Catalysed by thiamine-monophosphate kinase: thiL (CUROG_06245).

## Reaction sequence 59
(1) Starch <=> D-Glucose 1-phosphate. Starch + Orthophosphate <=> Amylose + D-Glucose 1-phosphate (R02111, EC 2.4.1.1). Catalysed by glycogen phosphorylase: glgP (CUROG_06310); 4-alpha-glucanotransferase: malQ (CUROG_03240).
(2) D-Glucose 1-phosphate <=> D-Glucose 6-phosphate (R08639, EC 5.4.2.2). Catalysed by phosphoglucomutase: pgm.

## Reaction sequence 60 (genes listed for only part of it)
(1) Lycopene <=> gamma-Carotene (R05341, EC 5.5.1.19). Catalysed by lycopene beta-cyclase: crtL (CUROG_04980).
(2) gamma-Carotene <=> beta-Carotene (R03824, EC 5.5.1.19). Catalysed by lycopene beta-cyclase: crtL.
(3) beta-Carotene => beta-Cryptoxanthin. Reaction R07558. No gene is listed for this step.
(4) beta-Cryptoxanthin => Zeaxanthin. Reaction R07559. No gene is listed for this step.

## Further reactions
- Acetoacetyl-[acp] <=> (3R)-3-Hydroxybutanoyl-[acyl-carrier protein]. (3R)-3-Hydroxybutanoyl-[acyl-carrier protein] + NADP+ <=> Acetoacetyl-[acp] + NADPH + H+ (R04533, EC 1.1.1.100). Catalysed by 3-oxoacyl-[acyl-carrier protein] reductase: fabG2 (CUROG_04230).
- 3-Oxohexanoyl-[acp] <=> (3R)-3-Hydroxyhexanoyl-[acyl-carrier protein]. (3R)-3-Hydroxyhexanoyl-[acyl-carrier protein] + NADP+ <=> 3-Oxohexanoyl-[acp] + NADPH + H+ (R04953, EC 1.1.1.100). Catalysed by 3-oxoacyl-[acyl-carrier protein] reductase: fabG2.
- 3-Oxooctanoyl-[acp] <=> (3R)-3-Hydroxyoctanoyl-[acyl-carrier protein]. (3R)-3-Hydroxyoctanoyl-[acyl-carrier protein] + NADP+ <=> 3-Oxooctanoyl-[acp] + NADPH + H+ (R04536, EC 1.1.1.100). Catalysed by 3-oxoacyl-[acyl-carrier protein] reductase: fabG2.
- 3-Oxodecanoyl-[acp] <=> (3R)-3-Hydroxydecanoyl-[acyl-carrier protein]. (3R)-3-Hydroxydecanoyl-[acyl-carrier protein] + NADP+ <=> 3-Oxodecanoyl-[acp] + NADPH (R04534, EC 1.1.1.100). Catalysed by 3-oxoacyl-[acyl-carrier protein] reductase: fabG2.
- 3-Oxododecanoyl-[acp] <=> (3R)-3-Hydroxydodecanoyl-[acyl-carrier protein]. (3R)-3-Hydroxydodecanoyl-[acyl-carrier protein] + NADP+ <=> 3-Oxododecanoyl-[acp] + NADPH + H+ (R04964, EC 1.1.1.100). Catalysed by 3-oxoacyl-[acyl-carrier protein] reductase: fabG2.
- 3-Oxotetradecanoyl-[acp] <=> (3R)-3-Hydroxytetradecanoyl-[acyl-carrier protein]. (3R)-3-Hydroxytetradecanoyl-[acyl-carrier protein] + NADP+ <=> 3-Oxotetradecanoyl-[acp] + NADPH + H+ (R04566, EC 1.1.1.100). Catalysed by 3-oxoacyl-[acyl-carrier protein] reductase: fabG2.
- 3-Oxohexadecanoyl-[acp] <=> (3R)-3-Hydroxypalmitoyl-[acyl-carrier protein]. (3R)-3-Hydroxypalmitoyl-[acyl-carrier protein] + NADP+ <=> 3-Oxohexadecanoyl-[acp] + NADPH + H+ (R04543, EC 1.1.1.100). Catalysed by 3-oxoacyl-[acyl-carrier protein] reductase: fabG2.
- Acetyl-CoA <=> Malonyl-CoA. ATP + Acetyl-CoA + HCO3- <=> ADP + Orthophosphate + Malonyl-CoA (R00742, EC 6.4.1.2). Catalysed by acetyl-CoA/propionyl-CoA/long-chain acyl-CoA carboxylase, biotin carboxylase, biotin carboxyl carrier protein: accC (CUROG_02245), accA2 (CUROG_08220).
- 3-Hydroxypropionyl-CoA <=> Propenoyl-CoA. 3-Hydroxypropionyl-CoA <=> Propenoyl-CoA + H2O (R03045, EC 4.2.1.17). Catalysed by enoyl-CoA hydratase: echA1; 3-hydroxyacyl-CoA dehydrogenase / enoyl-CoA hydratase / 3-hydroxybutyryl-CoA epimerase: fadJ.
- Propanoyl-CoA <=> (S)-Methylmalonyl-CoA. ATP + Propanoyl-CoA + HCO3- <=> ADP + Orthophosphate + (S)-Methylmalonyl-CoA (R01859, EC 6.4.1.3). Catalysed by acetyl-CoA/propionyl-CoA/long-chain acyl-CoA carboxylase, biotin carboxylase, biotin carboxyl carrier protein: accC, accA2; propionyl-CoA/long-chain acyl-CoA carboxylase carboxyl transferase subunit: accD2 (CUROG_08185).
- OPC8-CoA <=> trans-2-Enoyl-OPC8-CoA. OPC8-CoA + FAD <=> trans-2-Enoyl-OPC8-CoA + FADH2 (R07888, EC 1.3.3.6). Catalysed by acyl-CoA oxidase: mmgC3.
- OPC6-CoA <=> trans-2-Enoyl-OPC6-CoA. OPC6-CoA + FAD <=> trans-2-Enoyl-OPC6-CoA + FADH2 (R07892, EC 1.3.3.6). Catalysed by acyl-CoA oxidase: mmgC3.
- OPC4-CoA <=> trans-2-Enoyl-OPC4-CoA. OPC4-CoA + FAD <=> trans-2-Enoyl-OPC4-CoA + FADH2 (R07896, EC 1.3.3.6). Catalysed by acyl-CoA oxidase: mmgC3.
- Phosphoenolpyruvate <=> Oxaloacetate. Orthophosphate + Oxaloacetate <=> H2O + Phosphoenolpyruvate + CO2 (R00345, EC 4.1.1.31). Catalysed by phosphoenolpyruvate carboxylase: ppc (CUROG_05075).
- 2-Oxoglutarate <=> L-Glutamate. L-Glutamate + NADP+ + H2O <=> 2-Oxoglutarate + Ammonia + NADPH + H+ (R00248, EC 1.4.1.13, 1.4.1.4). Catalysed by glutamate dehydrogenase (NADP+): gdhA (CUROG_06140); glutamate synthase (NADPH) large chain: gltB1 (CUROG_00720); glutamate synthase (NADPH) small chain: gltB2 (CUROG_00725).
- D-Erythrose 4-phosphate + Glycerone phosphate <=> Sedoheptulose 1,7-bisphosphate. Sedoheptulose 1,7-bisphosphate <=> Glycerone phosphate + D-Erythrose 4-phosphate (R01829, EC 4.1.2.13). Catalysed by fructose-bisphosphate aldolase, class II: fba.
- 5'-Methylthioadenosine <=> S-Methyl-5-thio-D-ribose 1-phosphate. 5'-Methylthioadenosine + Orthophosphate <=> Adenine + S-Methyl-5-thio-D-ribose 1-phosphate (R01402, EC 2.4.2.28). Catalysed by purine-nucleoside/S-methyl-5'-thioadenosine phosphorylase / adenosine deaminase: yfiH (CUROG_03875).
- 15-cis-Phytoene <=> all-trans-Phytofluene. 15-cis-Phytoene + Acceptor <=> all-trans-Phytofluene + Reduced acceptor (R09692, EC 1.3.99.28, 1.3.99.29, 1.3.99.31). Catalysed by phytoene desaturase: crtI (CUROG_03780).
- all-trans-Phytofluene <=> all-trans-zeta-Carotene. all-trans-Phytofluene + Acceptor <=> all-trans-zeta-Carotene + Reduced acceptor (R04787, EC 1.3.99.28, 1.3.99.29, 1.3.99.31). Catalysed by phytoene desaturase: crtI.
- all-trans-zeta-Carotene <=> all-trans-Neurosporene. all-trans-zeta-Carotene + Reduced acceptor + Oxygen <=> all-trans-Neurosporene + 2 H2O + Acceptor (R04798, EC 1.3.99.26, 1.3.99.28, 1.3.99.31). Catalysed by phytoene desaturase: crtI.
- all-trans-Neurosporene <=> Lycopene. all-trans-Neurosporene + Reduced acceptor + Oxygen <=> Lycopene + Acceptor + 2 H2O (R04800, EC 1.3.99.26, 1.3.99.31). Catalysed by phytoene desaturase: crtI.
- Dolichyl phosphate D-mannose + [Protein]-L-serine <=> (Man)1 (Ser/Thr)1. Dolichyl phosphate D-mannose + [Protein]-L-serine <=> Dolichyl phosphate + G13027 (R07620, EC 2.4.1.109). Catalysed by dolichyl-phosphate-mannose-protein mannosyltransferase: pmt (CUROG_07645).
- 5-Oxopentanoate <=> Glutarate. 5-Oxopentanoate + NAD+ + H2O <=> Glutarate + NADH + H+ (R02401, EC 1.2.1.20). Catalysed by succinate-semialdehyde dehydrogenase / glutarate-semialdehyde dehydrogenase: gabD1 (CUROG_02515), gabD2 (CUROG_07335).
- Glutaryl-CoA <=> Crotonoyl-CoA. Glutaryl-CoA + Electron-transferring flavoprotein <=> Crotonoyl-CoA + Reduced electron-transferring flavoprotein + CO2 (R02488, EC 1.3.8.6). Catalysed by glutaryl-CoA dehydrogenase: acdA1 (CUROG_01300).
- Glycolate + Oxygen <=> Glyoxylate + Hydrogen peroxide (R00475, EC 1.1.3.15). Catalysed by glycolate dehydrogenase FAD-linked subunit: CUROG_04815.
- 3-Ketoglutaryl-[acp] methyl ester <=> 3-Hydroxyglutaryl-[acp] methyl ester. 3-Ketoglutaryl-[acp] methyl ester + NADPH + H+ <=> 3-Hydroxyglutaryl-[acp] methyl ester + NADP+ (R10116, EC 1.1.1.100). Catalysed by 3-oxoacyl-[acyl-carrier protein] reductase: fabG2.
- 3-Ketopimeloyl-[acp] methyl ester <=> 3-Hydroxypimeloyl-[acp] methyl ester. 3-Ketopimeloyl-[acp] methyl ester + NADPH + H+ <=> 3-Hydroxypimeloyl-[acp] methyl ester + NADP+ (R10120, EC 1.1.1.100). Catalysed by 3-oxoacyl-[acyl-carrier protein] reductase: fabG2.
- Guanosine <=> alpha-D-Ribose 1-phosphate. Guanosine + Orthophosphate <=> Guanine + alpha-D-Ribose 1-phosphate (R02147, EC 2.4.2.1). Catalysed by purine-nucleoside phosphorylase: punA (CUROG_08245); purine-nucleoside/S-methyl-5'-thioadenosine phosphorylase / adenosine deaminase: yfiH.
- 2-Methoxy-6-all-trans-polyprenyl-1,4-benzoquinol <=> 5-Methoxy-2-methyl-3-(all-trans-polyprenyl)benzene-1,4-diol. S-Adenosyl-L-methionine + 2-Methoxy-6-all-trans-polyprenyl-1,4-benzoquinol <=> S-Adenosyl-L-homocysteine + 5-Methoxy-2-methyl-3-(all-trans-polyprenyl)benzene-1,4-diol (R09737, EC 2.1.1.201). Catalysed by demethylmenaquinone methyltransferase / 2-methoxy-6-polyprenyl-1,4-benzoquinol methylase: ubiE3.

This pathway is Metabolic pathways - Corynebacterium urogenitale.
KEGG pathway cuo01100
